A KEGG organism pathway
Organism: Legionella pneumophila subsp. pneumophila Lorraine (serogroup 1) (Prokaryotes > Bacteria > other Gammaproteobacteria > Legionella)
Genes are placed on KEGG's reference pathway by orthology. The organism may not use every step.

Reaction sequence 1 (genes listed for only part of it):
1. Acetyl-CoA <=> Acetoacetyl-CoA. 2 Acetyl-CoA <=> CoA + Acetoacetyl-CoA (R00238, EC 2.3.1.9). Catalysed by acetyl-CoA C-acetyltransferase: atoB (LPO_1886), yfcY (LPO_1617).
2. Acetoacetyl-CoA + Acetyl-CoA => (S)-3-Hydroxy-3-methylglutaryl-CoA. Reaction R01978. No gene is listed for this step.
3. (S)-3-Hydroxy-3-methylglutaryl-CoA => Acetoacetate + Acetyl-CoA. (S)-3-Hydroxy-3-methylglutaryl-CoA <=> Acetyl-CoA + Acetoacetate (R01360, EC 4.1.3.4). Catalysed by hydroxymethylglutaryl-CoA lyase: mvaB (LPO_1891).
4. Acetoacetate <=> (R)-3-Hydroxybutanoate. (R)-3-Hydroxybutanoate + NAD+ <=> Acetoacetate + NADH + H+ (R01361, EC 1.1.1.30). Catalysed by 3-hydroxybutyrate dehydrogenase: LPO_2393.
5. From the product of step 3: Acetoacetate => Acetone. Acetoacetate <=> Acetone + CO2 (R01366, EC 4.1.1.4). Catalysed by acetoacetate decarboxylase: LPO_0752.

Reaction sequence 2 (genes listed for only part of it):
1. L-Glutamate => 4-Aminobutanoate. Reaction R00261. No gene is listed for this step.
2. 4-Aminobutanoate <=> Succinate semialdehyde. 4-Aminobutanoate + 2-Oxoglutarate <=> Succinate semialdehyde + L-Glutamate (R01648, EC 2.6.1.19). Catalysed by 4-aminobutyrate aminotransferase / (S)-3-amino-2-methylpropionate transaminase / 5-aminovalerate transaminase: gabT (LPO_0278).
3. Succinate semialdehyde => Succinate. Succinate semialdehyde + NAD+ + H2O <=> Succinate + NADH + H+ (R00713, EC 1.2.1.16). Catalysed by succinate-semialdehyde dehydrogenase / glutarate-semialdehyde dehydrogenase: yneI (LPO_1603). Alternatively: Succinate semialdehyde + NADP+ + H2O <=> Succinate + NADPH + H+ (R00714, EC 1.2.1.16, 1.2.1.79). Catalysed by succinate-semialdehyde dehydrogenase / glutarate-semialdehyde dehydrogenase: yneI.

Further reactions:
  Acetoacetate => Acetoacetyl-CoA. ATP + Acetoacetate + CoA <=> AMP + Diphosphate + Acetoacetyl-CoA (R01357, EC 6.2.1.16). Catalysed by acetoacetyl-CoA synthetase: acsA (LPO_1892).
  Succinate <=> Fumarate. Quinone + Succinate <=> Hydroquinone + Fumarate (R02164, EC 1.3.5.1). Catalysed by succinate dehydrogenase flavoprotein subunit: sdhA (LPO_0605); succinate dehydrogenase iron-sulfur subunit: sdhB (LPO_0606); succinate dehydrogenase cytochrome b subunit: sdhC (LPO_0603); succinate dehydrogenase membrane anchor subunit: sdhD (LPO_0604).
  Pyruvate => Acetyl-CoA. 2 Reduced ferredoxin + Acetyl-CoA + CO2 + 2 H+ <=> 2 Oxidized ferredoxin + Pyruvate + CoA (R01196, EC 1.2.7.11). Catalysed by 2-oxoglutarate/2-oxoacid ferredoxin oxidoreductase subunit alpha: korA (LPO_1031); 2-oxoglutarate/2-oxoacid ferredoxin oxidoreductase subunit beta: LPO_1032.
  Crotonoyl-CoA <=> (S)-3-Hydroxybutanoyl-CoA. (S)-3-Hydroxybutanoyl-CoA <=> Crotonoyl-CoA + H2O (R03026, EC 4.2.1.150, 4.2.1.17). Catalysed by short-chain-enoyl-CoA hydratase: ech (LPO_0949); 3-hydroxyacyl-CoA dehydrogenase / enoyl-CoA hydratase / 3-hydroxybutyryl-CoA epimerase: yfcX (LPO_1616).
  (S)-3-Hydroxybutanoyl-CoA <=> Acetoacetyl-CoA. (S)-3-Hydroxybutanoyl-CoA + NAD+ <=> Acetoacetyl-CoA + NADH + H+ (R01975, EC 1.1.1.35). Catalysed by 3-hydroxyacyl-CoA dehydrogenase / enoyl-CoA hydratase / 3-hydroxybutyryl-CoA epimerase: yfcX; 3-hydroxyacyl-CoA dehydrogenase: LPO_1337.
  (S)-3-Hydroxybutanoyl-CoA <=> Acetoacetyl-CoA. (S)-3-Hydroxybutanoyl-CoA + NADP+ <=> Acetoacetyl-CoA + NADPH + H+ (R01976, EC 1.1.1.157). Catalysed by 3-hydroxybutyryl-CoA dehydrogenase: LPO_2022.
  (S)-3-Hydroxybutanoyl-CoA <=> (R)-3-Hydroxybutanoyl-CoA (R03276, EC 5.1.2.3). Catalysed by 3-hydroxyacyl-CoA dehydrogenase / enoyl-CoA hydratase / 3-hydroxybutyryl-CoA epimerase: yfcX.
  (R)-3-Hydroxybutanoyl-CoA <=> Acetoacetyl-CoA. (R)-3-Hydroxybutanoyl-CoA + NADP+ <=> Acetoacetyl-CoA + NADPH + H+ (R01977, EC 1.1.1.36). Catalysed by acetoacetyl-CoA reductase: fabG (LPO_0632), fabG (LPO_0633), phaB (LPO_p0082), fabG (LPO_2825).
  (R)-3-Hydroxybutanoyl-CoA <=> Poly-beta-hydroxybutyrate. n (R)-3-Hydroxybutanoyl-CoA <=> Poly-beta-hydroxybutyrate + n CoA (R04254, EC 2.3.1.304). Catalysed by poly[(R)-3-hydroxyalkanoate] polymerase subunit PhaC: phbC (LPO_2335), LPO_2821, phbC (LPO_0671).

Name of this pathway: Butanoate metabolism - Legionella pneumophila subsp. pneumophila Lorraine (serogroup 1)
KEGG pathway lpo00650
Class: Metabolism > Carbohydrate metabolism
